A KEGG organism pathway
Organism: Pseudonocardia sp. DSM 110487 (Prokaryotes > Bacteria > Actinomycetota > Pseudonocardia)
Projected from a reference pathway through KEGG orthologs, so not all of it need apply to this organism.
Only part of this genome's gene assignments is listed here.

## Reaction sequence 1
Step 1: D-Fructose 6-phosphate => D-Glucosamine 6-phosphate. L-Glutamine + D-Fructose 6-phosphate <=> L-Glutamate + D-Glucosamine 6-phosphate (R00768, EC 2.6.1.16). Catalysed by glutamine---fructose-6-phosphate transaminase (isomerizing): K1T35_24395, glmS (K1T35_41350).
Step 2: D-Glucosamine 6-phosphate <=> alpha-D-Glucosamine 1-phosphate. alpha-D-Glucosamine 1-phosphate <=> D-Glucosamine 6-phosphate (R02060, EC 5.4.2.10). Catalysed by phosphoglucosamine mutase: glmM (K1T35_42995).
Step 3: alpha-D-Glucosamine 1-phosphate => N-Acetyl-alpha-D-glucosamine 1-phosphate. Acetyl-CoA + alpha-D-Glucosamine 1-phosphate <=> CoA + N-Acetyl-alpha-D-glucosamine 1-phosphate (R05332, EC 2.3.1.157). Catalysed by bifunctional UDP-N-acetylglucosamine pyrophosphorylase / glucosamine-1-phosphate N-acetyltransferase: glmU (K1T35_04545).
Step 4: N-Acetyl-alpha-D-glucosamine 1-phosphate => UDP-N-acetyl-alpha-D-glucosamine. UTP + N-Acetyl-alpha-D-glucosamine 1-phosphate <=> Diphosphate + UDP-N-acetyl-alpha-D-glucosamine (R00416, EC 2.7.7.23). Catalysed by bifunctional UDP-N-acetylglucosamine pyrophosphorylase / glucosamine-1-phosphate N-acetyltransferase: glmU.
Step 5: UDP-N-acetyl-alpha-D-glucosamine => UDP-N-acetyl-3-(1-carboxyvinyl)-D-glucosamine. Phosphoenolpyruvate + UDP-N-acetyl-alpha-D-glucosamine <=> UDP-N-acetyl-3-(1-carboxyvinyl)-D-glucosamine + Orthophosphate (R00660, EC 2.5.1.7). Catalysed by UDP-N-acetylglucosamine 1-carboxyvinyltransferase: murA (K1T35_40775).
Step 6: UDP-N-acetyl-3-(1-carboxyvinyl)-D-glucosamine => UDP-N-acetylmuramate. UDP-N-acetylmuramate + NAD+ <=> UDP-N-acetyl-3-(1-carboxyvinyl)-D-glucosamine + NADH + H+ (R03191, EC 1.3.1.98). Catalysed by UDP-N-acetylmuramate dehydrogenase: K1T35_03305. Alternatively: UDP-N-acetylmuramate + NADP+ <=> UDP-N-acetyl-3-(1-carboxyvinyl)-D-glucosamine + NADPH + H+ (R03192, EC 1.3.1.98). Catalysed by UDP-N-acetylmuramate dehydrogenase: K1T35_03305.

## Reaction sequence 2
Step 1: alpha-D-Glucose => alpha-D-Glucose 6-phosphate. ATP + alpha-D-Glucose <=> ADP + alpha-D-Glucose 6-phosphate (R01786, EC 2.7.1.2). Catalysed by glucokinase: K1T35_11785, K1T35_22935, K1T35_30445, K1T35_33190. Alternatively: Polyphosphate + alpha-D-Glucose <=> Polyphosphate + alpha-D-Glucose 6-phosphate (R02189, EC 2.7.1.63). Catalysed by polyphosphate glucokinase: K1T35_29155.
Step 2: alpha-D-Glucose 6-phosphate <=> D-Glucose 1-phosphate. D-Glucose 1-phosphate <=> alpha-D-Glucose 6-phosphate (R00959, EC 5.4.2.2). Catalysed by phosphoglucomutase: pgm (K1T35_12055).
Step 3: D-Glucose 1-phosphate <=> UDP-glucose. UTP + D-Glucose 1-phosphate <=> Diphosphate + UDP-glucose (R00289, EC 2.7.7.9). Catalysed by UTP--glucose-1-phosphate uridylyltransferase: K1T35_04260.

## Reaction sequence 3
Step 1: D-Fructose 6-phosphate <=> D-Mannose 6-phosphate. D-Mannose 6-phosphate <=> D-Fructose 6-phosphate (R00772, EC 5.3.1.8). Catalysed by mannose-6-phosphate isomerase: manA (K1T35_23385), manA (K1T35_41915).
Step 2: D-Mannose 6-phosphate <=> D-Mannose 1-phosphate (R01818, EC 5.4.2.8). Catalysed by phosphomannomutase: K1T35_23380, K1T35_41930, K1T35_42245.
Step 3: D-Mannose 1-phosphate <=> GDP-mannose. GTP + D-Mannose 1-phosphate <=> Diphosphate + GDP-mannose (R00885, EC 2.7.7.13). Catalysed by mannose-1-phosphate guanylyltransferase: K1T35_41975.

## Reaction sequence 4
Step 1: alpha-D-Galactose => alpha-D-Galactose 1-phosphate. ATP + alpha-D-Galactose <=> ADP + alpha-D-Galactose 1-phosphate (R01092, EC 2.7.1.6). Catalysed by galactokinase: galK (K1T35_13170).
Step 2: alpha-D-Galactose 1-phosphate <=> UDP-alpha-D-galactose. UDP-glucose + alpha-D-Galactose 1-phosphate <=> D-Glucose 1-phosphate + UDP-alpha-D-galactose (R00955, EC 2.7.7.12). Catalysed by UDPglucose--hexose-1-phosphate uridylyltransferase: galT (K1T35_13175).

## Reaction sequence 5
Step 1: UDP-glucose <=> UDP-alpha-D-galactose (R00291, EC 5.1.3.2). Catalysed by UDP-glucose 4-epimerase: K1T35_00550, galE (K1T35_33780), K1T35_39905, K1T35_44395.
Step 2: UDP-alpha-D-galactose <=> UDP-alpha-D-galactofuranose (R00505, EC 5.4.99.9). Catalysed by UDP-galactopyranose mutase: glf (K1T35_00640).

## Further reactions
* 1,6-Anhydro-N-acetyl-beta-muramate => N-Acetylmuramic acid 6-phosphate. ATP + 1,6-Anhydro-N-acetyl-beta-muramate + H2O <=> ADP + N-Acetylmuramic acid 6-phosphate (R12755, EC 2.7.1.170). Catalysed by anhydro-N-acetylmuramic acid kinase: K1T35_27295.
* UDP-glucose => UDP-glucuronate. UDP-glucose + H2O + 2 NAD+ <=> UDP-glucuronate + 2 NADH + 2 H+ (R00286, EC 1.1.1.22). Catalysed by UDPglucose 6-dehydrogenase: K1T35_00260, K1T35_04335, K1T35_08150, K1T35_08180, K1T35_14970, K1T35_39655.
* N-Acetyl-D-glucosamine 6-phosphate => D-Glucosamine 6-phosphate. N-Acetyl-D-glucosamine 6-phosphate + H2O <=> D-Glucosamine 6-phosphate + Acetate (R02059, EC 3.5.1.25). Catalysed by N-acetylglucosamine-6-phosphate deacetylase: K1T35_24400.
* Chitobiose => N-Acetyl-D-glucosamine. Chitobiose + H2O <=> 2 N-Acetyl-D-glucosamine (R00022, EC 3.2.1.52). Catalysed by beta-N-acetylhexosaminidase: K1T35_08275, K1T35_08355, K1T35_34090.
* N-Acetylmuramic acid 6-phosphate <=> N-Acetyl-D-glucosamine 6-phosphate. (R)-Lactate + N-Acetyl-D-glucosamine 6-phosphate <=> N-Acetylmuramic acid 6-phosphate + H2O (R08555, EC 4.2.1.126). Catalysed by N-acetylmuramic acid 6-phosphate etherase: K1T35_11975, murQ (K1T35_27290).
* alpha-D-Glucose 6-phosphate <=> beta-D-Fructose 6-phosphate (R02740, EC 5.3.1.9). Catalysed by glucose-6-phosphate isomerase: K1T35_22975, pgi (K1T35_29160).
* alpha-D-Glucose 6-phosphate <=> D-Fructose 6-phosphate (R13199, EC 5.3.1.9). Catalysed by glucose-6-phosphate isomerase: K1T35_22975, pgi.
* D-Glucose 1-phosphate <=> ADP-glucose. ATP + D-Glucose 1-phosphate <=> Diphosphate + ADP-glucose (R00948, EC 2.7.7.27). Catalysed by glucose-1-phosphate adenylyltransferase: glgC (K1T35_05530).
* D-Glucose 1-phosphate <=> CDP-glucose. CTP + D-Glucose 1-phosphate <=> Diphosphate + CDP-glucose (R00956, EC 2.7.7.33). Catalysed by glucose-1-phosphate cytidylyltransferase: K1T35_04580, K1T35_26155, K1T35_39705, K1T35_46755.
* D-Glucose 1-phosphate => dTDP-glucose. dTTP + D-Glucose 1-phosphate <=> Diphosphate + dTDP-glucose (R02328, EC 2.7.7.24). Catalysed by glucose-1-phosphate thymidylyltransferase: rfbA (K1T35_00535).
* 1,4-beta-D-Xylan => D-Xylose. D-Xylose + 1,4-beta-D-Xylan <=> 1,4-beta-D-Xylan + H2O (R01433, EC 3.2.1.37). Catalysed by xylan 1,4-beta-xylosidase: K1T35_25415.
* UDP-L-arabinose <=> UDP-L-arabinofuranose (R09009, EC 5.4.99.9). Catalysed by UDP-galactopyranose mutase: glf.
* Arabinan => L-Arabinose. Arabinan + H2O <=> Arabinan + L-Arabinose (R01762, EC 3.2.1.55). Catalysed by alpha-L-arabinofuranosidase: K1T35_12185, K1T35_37225.
* D-Fructose => D-Fructose 6-phosphate. ATP + D-Fructose <=> ADP + D-Fructose 6-phosphate (R00760, EC 2.7.1.4). Catalysed by fructokinase: K1T35_38825.

Name of this pathway: Amino sugar and nucleotide sugar metabolism - Pseudonocardia sp. DSM 110487
KEGG pathway psds00520
Class: Metabolism > Glycan biosynthesis and metabolism

## Modules complete in this genome
* UDP-Glc biosynthesis, Glc => UDP-Glc (M00549)
* UDP-Gal biosynthesis, Gal => UDP-Gal (M00554)
* UDP-GlcNAc biosynthesis, prokaryotes, Fru-6P => UDP-GlcNAc (M00909)
* UDP-MurNAc biosynthesis, Fru-6P => UDP-MurNAc (M00995)
* UDP-Galf biosynthesis, UDP-Glc => UDP-Galf (M01004)
* GDP-Man biosynthesis, Fru-6P => GDP-Man (M01000)
